# Biosynthesis of secondary metabolites - Carboxydothermus hydrogenoformans (part 1 of 2)
KEGG pathway chy01110
Organism: Carboxydothermus hydrogenoformans (Prokaryotes > Bacteria > Clostridia > Carboxydothermus)
The steps and any description are KEGG's general ones. This genome's genes are matched to them by orthology.
Class: Pathway map

Valine/isoleucine biosynthesis, pyruvate => valine / 2-oxobutanoate => isoleucine (module M00019, complete in this genome):
Step 1: Pyruvate <=> (S)-2-Acetolactate. (S)-2-Acetolactate + CO2 <=> 2 Pyruvate (R00226, EC 2.2.1.6). Catalysed by acetolactate synthase I/II/III large subunit: ilvB1 (CHY_0517), ilvB2 (CHY_0520); acetolactate synthase I/III small subunit: ilvN1 (CHY_0518), ilvN2 (CHY_1594).
Step 2: (S)-2-Acetolactate <=> 3-Hydroxy-3-methyl-2-oxobutanoic acid (R05071, EC 1.1.1.86). Catalysed by ketol-acid reductoisomerase: ilvC (CHY_0519).
Step 3: 3-Hydroxy-3-methyl-2-oxobutanoic acid <=> (R)-2,3-Dihydroxy-3-methylbutanoate. (R)-2,3-Dihydroxy-3-methylbutanoate + NADP+ <=> 3-Hydroxy-3-methyl-2-oxobutanoic acid + NADPH + H+ (R04440, EC 1.1.1.86). Catalysed by ketol-acid reductoisomerase: ilvC.
Alternative to steps 2-3: (S)-2-Acetolactate => (R)-2,3-Dihydroxy-3-methylbutanoate. (R)-2,3-Dihydroxy-3-methylbutanoate + NADP+ <=> (S)-2-Acetolactate + NADPH + H+ (R04439, EC 1.1.1.86). Catalysed by ketol-acid reductoisomerase: ilvC.
Step 4: (R)-2,3-Dihydroxy-3-methylbutanoate <=> 3-Methyl-2-oxobutanoic acid. (R)-2,3-Dihydroxy-3-methylbutanoate <=> 3-Methyl-2-oxobutanoic acid + H2O (R04441, EC 4.2.1.9). Catalysed by dihydroxy-acid dehydratase: ilvD (CHY_0516).
Step 5: 3-Methyl-2-oxobutanoic acid <=> L-Valine. L-Valine + 2-Oxoglutarate <=> 3-Methyl-2-oxobutanoic acid + L-Glutamate (R01214, EC 2.6.1.42). Catalysed by branched-chain amino acid aminotransferase: ilvE (CHY_0515).
Step 6: New starting compound: 2-Oxobutanoate <=> (S)-2-Aceto-2-hydroxybutanoate. Pyruvate + 2-Oxobutanoate <=> (S)-2-Aceto-2-hydroxybutanoate + CO2 (R08648, EC 2.2.1.6). Catalysed by acetolactate synthase I/II/III large subunit: ilvB1, ilvB2; acetolactate synthase I/III small subunit: ilvN1, ilvN2.
Step 7: (S)-2-Aceto-2-hydroxybutanoate <=> (R)-3-Hydroxy-3-methyl-2-oxopentanoate (R05069, EC 1.1.1.86). Catalysed by ketol-acid reductoisomerase: ilvC.
Step 8: (R)-3-Hydroxy-3-methyl-2-oxopentanoate <=> (R)-2,3-Dihydroxy-3-methylpentanoate. (R)-2,3-Dihydroxy-3-methylpentanoate + NADP+ <=> (R)-3-Hydroxy-3-methyl-2-oxopentanoate + NADPH + H+ (R05068, EC 1.1.1.86). Catalysed by ketol-acid reductoisomerase: ilvC.
Step 9: (R)-2,3-Dihydroxy-3-methylpentanoate <=> (S)-3-Methyl-2-oxopentanoic acid. (R)-2,3-Dihydroxy-3-methylpentanoate <=> (S)-3-Methyl-2-oxopentanoic acid + H2O (R05070, EC 4.2.1.9). Catalysed by dihydroxy-acid dehydratase: ilvD.
Step 10: (S)-3-Methyl-2-oxopentanoic acid <=> L-Isoleucine. L-Isoleucine + 2-Oxoglutarate <=> (S)-3-Methyl-2-oxopentanoic acid + L-Glutamate (R02199, EC 2.6.1.42). Catalysed by branched-chain amino acid aminotransferase: ilvE.

Histidine biosynthesis, PRPP => histidine (module M00026, complete in this genome):
Step 1: 5-Phospho-alpha-D-ribose 1-diphosphate <=> 1-(5-Phospho-D-ribosyl)-ATP. 1-(5-Phospho-D-ribosyl)-ATP + Diphosphate <=> ATP + 5-Phospho-alpha-D-ribose 1-diphosphate (R01071, EC 2.4.2.17). Catalysed by ATP phosphoribosyltransferase: hisG (CHY_1084); ATP phosphoribosyltransferase regulatory subunit: CHY_1083.
Step 2: 1-(5-Phospho-D-ribosyl)-ATP <=> Phosphoribosyl-AMP. 1-(5-Phospho-D-ribosyl)-ATP + H2O <=> Phosphoribosyl-AMP + Diphosphate (R04035, EC 3.6.1.31). Catalysed by phosphoribosyl-AMP cyclohydrolase / phosphoribosyl-ATP pyrophosphohydrolase: hisIE (CHY_1091).
Step 3: Phosphoribosyl-AMP <=> 5-(5-Phospho-D-ribosylaminoformimino)-1-(5-phosphoribosyl)-imidazole-4-carboxamide. Phosphoribosyl-AMP + H2O <=> 5-(5-Phospho-D-ribosylaminoformimino)-1-(5-phosphoribosyl)-imidazole-4-carboxamide (R04037, EC 3.5.4.19). Catalysed by phosphoribosyl-AMP cyclohydrolase / phosphoribosyl-ATP pyrophosphohydrolase: hisIE.
Step 4: 5-(5-Phospho-D-ribosylaminoformimino)-1-(5-phosphoribosyl)-imidazole-4-carboxamide <=> N-(5'-Phospho-D-1'-ribulosylformimino)-5-amino-1-(5''-phospho-D-ribosyl)-4-imidazolecarboxamide (R04640, EC 5.3.1.16). Catalysed by phosphoribosylformimino-5-aminoimidazole carboxamide ribotide isomerase: hisA (CHY_1089).
Step 5: N-(5'-Phospho-D-1'-ribulosylformimino)-5-amino-1-(5''-phospho-D-ribosyl)-4-imidazolecarboxamide <=> D-erythro-1-(Imidazol-4-yl)glycerol 3-phosphate. N-(5'-Phospho-D-1'-ribulosylformimino)-5-amino-1-(5''-phospho-D-ribosyl)-4-imidazolecarboxamide + L-Glutamine <=> D-erythro-1-(Imidazol-4-yl)glycerol 3-phosphate + 1-(5'-Phosphoribosyl)-5-amino-4-imidazolecarboxamide + L-Glutamate (R04558, EC 4.3.2.10). Catalysed by imidazole glycerol-phosphate synthase subunit HisF: hisF (CHY_1090); imidazole glycerol-phosphate synthase subunit HisH: hisH (CHY_1088).
Step 6: D-erythro-1-(Imidazol-4-yl)glycerol 3-phosphate <=> 3-(Imidazol-4-yl)-2-oxopropyl phosphate. D-erythro-1-(Imidazol-4-yl)glycerol 3-phosphate <=> 3-(Imidazol-4-yl)-2-oxopropyl phosphate + H2O (R03457, EC 4.2.1.19). Catalysed by imidazoleglycerol-phosphate dehydratase / histidinol-phosphatase: hisB (CHY_1087).
Step 7: 3-(Imidazol-4-yl)-2-oxopropyl phosphate <=> L-Histidinol phosphate. L-Histidinol phosphate + 2-Oxoglutarate <=> 3-(Imidazol-4-yl)-2-oxopropyl phosphate + L-Glutamate (R03243, EC 2.6.1.9). Catalysed by histidinol-phosphate aminotransferase: hisC1 (CHY_1086), hisC2 (CHY_1929).
Step 8: L-Histidinol phosphate <=> L-Histidinol. L-Histidinol phosphate + H2O <=> L-Histidinol + Orthophosphate (R03013, EC 3.1.3.15). Catalysed by imidazoleglycerol-phosphate dehydratase / histidinol-phosphatase: hisB; histidinol-phosphatase (PHP family): CHY_1234, hisJ (CHY_2084).
Step 9: L-Histidinol <=> L-Histidinal. L-Histidinol + NAD+ <=> L-Histidinal + NADH + H+ (R03012, EC 1.1.1.23). Catalysed by histidinol dehydrogenase: hisD (CHY_1085).
Step 10: L-Histidinal <=> L-Histidine. L-Histidinal + H2O + NAD+ <=> L-Histidine + NADH + H+ (R01163, EC 1.1.1.23). Catalysed by histidinol dehydrogenase: hisD.

Lysine biosynthesis, DAP aminotransferase pathway, aspartate => lysine (module M00527, complete in this genome):
Step 1: L-Aspartate <=> 4-Phospho-L-aspartate. ATP + L-Aspartate <=> ADP + 4-Phospho-L-aspartate (R00480, EC 2.7.2.4). Catalysed by aspartate kinase: CHY_1155, CHY_1909.
Step 2: 4-Phospho-L-aspartate <=> L-Aspartate 4-semialdehyde. L-Aspartate 4-semialdehyde + Orthophosphate + NADP+ <=> 4-Phospho-L-aspartate + NADPH + H+ (R02291, EC 1.2.1.11). Catalysed by aspartate-semialdehyde dehydrogenase: asd (CHY_1154).
Step 3: L-Aspartate 4-semialdehyde <=> (2S,4S)-4-Hydroxy-2,3,4,5-tetrahydrodipicolinate. L-Aspartate 4-semialdehyde + Pyruvate <=> (2S,4S)-4-Hydroxy-2,3,4,5-tetrahydrodipicolinate + H2O (R10147, EC 4.3.3.7). Catalysed by 4-hydroxy-tetrahydrodipicolinate synthase: dapA1 (CHY_1156).
Step 4: (2S,4S)-4-Hydroxy-2,3,4,5-tetrahydrodipicolinate <=> 2,3,4,5-Tetrahydrodipicolinate. 2,3,4,5-Tetrahydrodipicolinate + NAD+ + H2O <=> (2S,4S)-4-Hydroxy-2,3,4,5-tetrahydrodipicolinate + NADH + H+ (R04198, EC 1.17.1.8). Catalysed by 4-hydroxy-tetrahydrodipicolinate reductase: dapB (CHY_1151). Alternatively: 2,3,4,5-Tetrahydrodipicolinate + NADP+ + H2O <=> (2S,4S)-4-Hydroxy-2,3,4,5-tetrahydrodipicolinate + NADPH + H+ (R04199, EC 1.17.1.8). Catalysed by 4-hydroxy-tetrahydrodipicolinate reductase: dapB.
Step 5: 2,3,4,5-Tetrahydrodipicolinate <=> LL-2,6-Diaminoheptanedioate. LL-2,6-Diaminoheptanedioate + 2-Oxoglutarate <=> 2,3,4,5-Tetrahydrodipicolinate + L-Glutamate + H2O (R07613, EC 2.6.1.83). Catalysed by LL-diaminopimelate aminotransferase: CHY_1492.
Step 6: LL-2,6-Diaminoheptanedioate <=> meso-2,6-Diaminoheptanedioate (R02735, EC 5.1.1.7). Catalysed by diaminopimelate epimerase: dapF (CHY_1493).
Step 7: meso-2,6-Diaminoheptanedioate <=> L-Lysine. meso-2,6-Diaminoheptanedioate <=> L-Lysine + CO2 (R00451, EC 4.1.1.20). Catalysed by diaminopimelate decarboxylase: lysA (CHY_1951).

Shikimate pathway, phosphoenolpyruvate + erythrose-4P => chorismate (module M00022, complete in this genome):
Step 1: Phosphoenolpyruvate + D-Erythrose 4-phosphate <=> 2-Dehydro-3-deoxy-D-arabino-heptonate 7-phosphate. Phosphoenolpyruvate + D-Erythrose 4-phosphate + H2O <=> 2-Dehydro-3-deoxy-D-arabino-heptonate 7-phosphate + Orthophosphate (R01826, EC 2.5.1.54). Catalysed by 3-deoxy-7-phosphoheptulonate synthase: aroF1 (CHY_0475), aroF2 (CHY_1037), aroF3 (CHY_1588), aroF4 (CHY_1930).
Step 2: 2-Dehydro-3-deoxy-D-arabino-heptonate 7-phosphate <=> 3-Dehydroquinate. 2-Dehydro-3-deoxy-D-arabino-heptonate 7-phosphate <=> 3-Dehydroquinate + Orthophosphate (R03083, EC 4.2.3.4). Catalysed by shikimate kinase / 3-dehydroquinate synthase: aroKB (CHY_0629).
Step 3: 3-Dehydroquinate <=> 3-Dehydroshikimate. 3-Dehydroquinate <=> 3-Dehydroshikimate + H2O (R03084, EC 4.2.1.10). Catalysed by 3-dehydroquinate dehydratase II: aroQ (CHY_1874).
Step 4: 3-Dehydroshikimate <=> Shikimate. Shikimate + NADP+ <=> 3-Dehydroshikimate + NADPH + H+ (R02413, EC 1.1.1.25). Catalysed by shikimate dehydrogenase: aroE (CHY_0623).
Step 5: Shikimate <=> Shikimate 3-phosphate. ATP + Shikimate <=> ADP + Shikimate 3-phosphate (R02412, EC 2.7.1.71). Catalysed by shikimate kinase / 3-dehydroquinate synthase: aroKB.
Step 6: Shikimate 3-phosphate <=> 5-O-(1-Carboxyvinyl)-3-phosphoshikimate. Phosphoenolpyruvate + Shikimate 3-phosphate <=> Orthophosphate + 5-O-(1-Carboxyvinyl)-3-phosphoshikimate (R03460, EC 2.5.1.19). Catalysed by 3-phosphoshikimate 1-carboxyvinyltransferase: aroA (CHY_1928).
Step 7: 5-O-(1-Carboxyvinyl)-3-phosphoshikimate <=> Chorismate. 5-O-(1-Carboxyvinyl)-3-phosphoshikimate <=> Chorismate + Orthophosphate (R01714, EC 4.2.3.5). Catalysed by chorismate synthase: aroC (CHY_0624).

Tryptophan biosynthesis, chorismate => tryptophan (module M00023, complete in this genome):
Step 1: Chorismate <=> Anthranilate. Chorismate + Ammonia <=> Anthranilate + Pyruvate + H2O (R00985, EC 4.1.3.27). Catalysed by anthranilate synthase component I: trpE (CHY_1587); anthranilate synthase component II: trpG (CHY_1586). Alternatively: Chorismate + L-Glutamine <=> Anthranilate + Pyruvate + L-Glutamate (R00986, EC 4.1.3.27). Catalysed by anthranilate synthase component I: trpE; anthranilate synthase component II: trpG.
Step 2: Anthranilate <=> N-(5-Phospho-D-ribosyl)anthranilate. N-(5-Phospho-D-ribosyl)anthranilate + Diphosphate <=> Anthranilate + 5-Phospho-alpha-D-ribose 1-diphosphate (R01073, EC 2.4.2.18). Catalysed by anthranilate phosphoribosyltransferase: trpD (CHY_1585).
Step 3: N-(5-Phospho-D-ribosyl)anthranilate <=> 1-(2-Carboxyphenylamino)-1-deoxy-D-ribulose 5-phosphate (R03509, EC 5.3.1.24). Catalysed by phosphoribosylanthranilate isomerase: trpF (CHY_1583).
Step 4: 1-(2-Carboxyphenylamino)-1-deoxy-D-ribulose 5-phosphate <=> Indoleglycerol phosphate. 1-(2-Carboxyphenylamino)-1-deoxy-D-ribulose 5-phosphate <=> Indoleglycerol phosphate + CO2 + H2O (R03508, EC 4.1.1.48). Catalysed by indole-3-glycerol phosphate synthase: trpC (CHY_1584).
Step 5: Indoleglycerol phosphate <=> L-Tryptophan. L-Serine + Indoleglycerol phosphate <=> L-Tryptophan + D-Glyceraldehyde 3-phosphate + H2O (R02722, EC 4.2.1.20). Catalysed by tryptophan synthase alpha chain: trpA (CHY_1581); tryptophan synthase beta chain: trpB (CHY_1582); tryptophan synthase beta chain: CHY_0751.

Threonine biosynthesis, aspartate => homoserine => threonine (module M00018, complete in this genome):
Step 1: L-Aspartate <=> 4-Phospho-L-aspartate. Reaction R00480 (CHY_1155, CHY_1909), as in step 1 of module M00527.
Step 2: 4-Phospho-L-aspartate <=> L-Aspartate 4-semialdehyde. Reaction R02291 (asd), as in step 2 of module M00527.
Step 3: L-Aspartate 4-semialdehyde <=> L-Homoserine. L-Homoserine + NAD+ <=> L-Aspartate 4-semialdehyde + NADH + H+ (R01773, EC 1.1.1.3). Catalysed by homoserine dehydrogenase: hom (CHY_1912). Alternatively: L-Homoserine + NADP+ <=> L-Aspartate 4-semialdehyde + NADPH + H+ (R01775, EC 1.1.1.3). Catalysed by homoserine dehydrogenase: hom.
Step 4: L-Homoserine <=> O-Phospho-L-homoserine. ATP + L-Homoserine <=> ADP + O-Phospho-L-homoserine (R01771, EC 2.7.1.39). Catalysed by homoserine kinase: thrB (CHY_1910).
Step 5: O-Phospho-L-homoserine <=> L-Threonine. O-Phospho-L-homoserine + H2O <=> L-Threonine + Orthophosphate (R01466, EC 4.2.3.1). Catalysed by threonine synthase: thrC (CHY_1911).

Leucine biosynthesis, 2-oxoisovalerate => 2-oxoisocaproate (module M00432, complete in this genome):
Step 1: 3-Methyl-2-oxobutanoic acid + Acetyl-CoA <=> alpha-Isopropylmalate. alpha-Isopropylmalate + CoA <=> Acetyl-CoA + 3-Methyl-2-oxobutanoic acid + H2O (R01213, EC 2.3.3.13). Catalysed by 2-isopropylmalate synthase: leuA (CHY_0521), CHY_0525.
Step 2: alpha-Isopropylmalate <=> (2R,3S)-3-Isopropylmalate. alpha-Isopropylmalate <=> 2-Isopropylmaleate + H2O (R03968, EC 4.2.1.33). Catalysed by 3-isopropylmalate/(R)-2-methylmalate dehydratase large subunit: leuC (CHY_0522), CHY_1105; 3-isopropylmalate/(R)-2-methylmalate dehydratase small subunit: leuD (CHY_0523), CHY_1106. Then: (2R,3S)-3-Isopropylmalate <=> 2-Isopropylmaleate + H2O (R04001, EC 4.2.1.33). Catalysed by 3-isopropylmalate/(R)-2-methylmalate dehydratase large subunit: leuC, CHY_1105; 3-isopropylmalate/(R)-2-methylmalate dehydratase small subunit: leuD, CHY_1106.
Step 3: (2R,3S)-3-Isopropylmalate => 4-Methyl-2-oxopentanoate. (2R,3S)-3-Isopropylmalate + NAD+ <=> (2S)-2-Isopropyl-3-oxosuccinate + NADH + H+ (R04426, EC 1.1.1.85). Catalysed by 3-isopropylmalate dehydrogenase: leuB (CHY_0524). Then: 4-Methyl-2-oxopentanoate + CO2 <=> (2S)-2-Isopropyl-3-oxosuccinate (R01652). Non-enzymatic.

dTDP-L-Rha biosynthesis, Glc-1P => dTDP-L-Rha (module M00793, complete in this genome):
Step 1: D-Glucose 1-phosphate <=> dTDP-glucose. dTTP + D-Glucose 1-phosphate <=> Diphosphate + dTDP-glucose (R02328, EC 2.7.7.24). Catalysed by glucose-1-phosphate thymidylyltransferase: CHY_0976.
Step 2: dTDP-glucose <=> dTDP-4-oxo-6-deoxy-D-glucose. dTDP-glucose <=> dTDP-4-oxo-6-deoxy-D-glucose + H2O (R06513, EC 4.2.1.46). Catalysed by dTDP-glucose 4,6-dehydratase: rfbB (CHY_0979).
Step 3: dTDP-4-oxo-6-deoxy-D-glucose <=> dTDP-4-dehydro-beta-L-rhamnose (R06514, EC 5.1.3.13). Catalysed by dTDP-4-dehydrorhamnose 3,5-epimerase: rfbC (CHY_0977).
Step 4: dTDP-4-dehydro-beta-L-rhamnose <=> dTDP-L-rhamnose. dTDP-L-rhamnose + NADP+ <=> dTDP-4-dehydro-beta-L-rhamnose + NADPH + H+ (R02777, EC 1.1.1.133). Catalysed by dTDP-4-dehydrorhamnose reductase: rfbD (CHY_0978).

Cysteine biosynthesis, serine => cysteine (module M00021, complete in this genome):
Step 1: L-Serine <=> O-Acetyl-L-serine. L-Serine + Acetyl-CoA <=> O-Acetyl-L-serine + CoA (R00586, EC 2.3.1.30). Catalysed by serine O-acetyltransferase: cysE (CHY_2339).
Step 2: O-Acetyl-L-serine + Hydrogen sulfide <=> L-Cysteine. O-Acetyl-L-serine + Hydrogen sulfide <=> L-Cysteine + Acetate (R00897, EC 2.5.1.47). Catalysed by cysteine synthase: cysK (CHY_0808).

Riboflavin biosynthesis, plants and bacteria, GTP => riboflavin/FMN/FAD (module M00125, partly present):
Step 1: GTP <=> 2,5-Diamino-6-(5-phospho-D-ribosylamino)pyrimidin-4(3H)-one. GTP + 4 H2O <=> Formate + 2,5-Diamino-6-(5-phospho-D-ribosylamino)pyrimidin-4(3H)-one + 2 Orthophosphate (R00425, EC 3.5.4.25). Catalysed by 3,4-dihydroxy 2-butanone 4-phosphate synthase / GTP cyclohydrolase II: ribBA (CHY_1473).
Step 2: 2,5-Diamino-6-(5-phospho-D-ribosylamino)pyrimidin-4(3H)-one <=> 5-Amino-6-(5'-phosphoribosylamino)uracil. 2,5-Diamino-6-(5-phospho-D-ribosylamino)pyrimidin-4(3H)-one + H2O <=> 5-Amino-6-(5'-phosphoribosylamino)uracil + Ammonia (R03459, EC 3.5.4.26). Catalysed by diaminohydroxyphosphoribosylaminopyrimidine deaminase / 5-amino-6-(5-phosphoribosylamino)uracil reductase: ribD (CHY_1475).
Step 3: 5-Amino-6-(5'-phosphoribosylamino)uracil <=> 5-Amino-6-(5'-phospho-D-ribitylamino)uracil. 5-Amino-6-(5'-phospho-D-ribitylamino)uracil + NADP+ <=> 5-Amino-6-(5'-phosphoribosylamino)uracil + NADPH + H+ (R03458, EC 1.1.1.193). Catalysed by diaminohydroxyphosphoribosylaminopyrimidine deaminase / 5-amino-6-(5-phosphoribosylamino)uracil reductase: ribD.
Step 4: 5-Amino-6-(5'-phospho-D-ribitylamino)uracil <=> 5-Amino-6-(1-D-ribitylamino)uracil. Reaction R07280. No gene is listed for this step.
Step 5: New starting compound: D-Ribulose 5-phosphate <=> L-3,4-Dihydroxybutan-2-one 4-phosphate. D-Ribulose 5-phosphate <=> L-3,4-Dihydroxybutan-2-one 4-phosphate + Formate (R07281, EC 4.1.99.12). Catalysed by 3,4-dihydroxy 2-butanone 4-phosphate synthase / GTP cyclohydrolase II: ribBA.
Step 6: 5-Amino-6-(1-D-ribitylamino)uracil + L-3,4-Dihydroxybutan-2-one 4-phosphate <=> 6,7-Dimethyl-8-(D-ribityl)lumazine. 5-Amino-6-(1-D-ribitylamino)uracil + L-3,4-Dihydroxybutan-2-one 4-phosphate <=> 6,7-Dimethyl-8-(D-ribityl)lumazine + 2 H2O + Orthophosphate (R04457, EC 2.5.1.78). Catalysed by 6,7-dimethyl-8-ribityllumazine synthase: ribH (CHY_1472).
Step 7: 6,7-Dimethyl-8-(D-ribityl)lumazine <=> Riboflavin. 2 6,7-Dimethyl-8-(D-ribityl)lumazine <=> Riboflavin + 5-Amino-6-(1-D-ribitylamino)uracil (R00066, EC 2.5.1.9). Catalysed by riboflavin synthase: ribE (CHY_1474).
Step 8: Riboflavin <=> FMN. ATP + Riboflavin <=> ADP + FMN (R00549, EC 2.7.1.26). Catalysed by riboflavin kinase / FMN adenylyltransferase: ribF (CHY_1762).
Step 9: FMN <=> FAD. ATP + FMN <=> Diphosphate + FAD (R00161, EC 2.7.7.2). Catalysed by riboflavin kinase / FMN adenylyltransferase: ribF.

Heme biosynthesis, plants and bacteria, glutamate => heme (module M00121, partly present):
Step 1: L-Glutamate <=> L-Glutamyl-tRNA(Glu). Reaction R05578. No gene is listed for this step.
Step 2: L-Glutamyl-tRNA(Glu) <=> (S)-4-Amino-5-oxopentanoate. L-Glutamyl-tRNA(Glu) + NADPH + H+ <=> (S)-4-Amino-5-oxopentanoate + tRNA(Glu) + NADP+ (R04109, EC 1.2.1.70). Catalysed by glutamyl-tRNA reductase: hemA (CHY_1207).
Step 3: (S)-4-Amino-5-oxopentanoate <=> 5-Aminolevulinate. 5-Aminolevulinate <=> (S)-4-Amino-5-oxopentanoate (R02272, EC 5.4.3.8). Catalysed by glutamate-1-semialdehyde 2,1-aminomutase: hemL (CHY_1212).
Step 4: 5-Aminolevulinate <=> Porphobilinogen. 2 5-Aminolevulinate <=> Porphobilinogen + 2 H2O (R00036, EC 4.2.1.24). Catalysed by porphobilinogen synthase: hemB (CHY_1210).
Step 5: Porphobilinogen <=> Hydroxymethylbilane. 4 Porphobilinogen + H2O <=> Hydroxymethylbilane + 4 Ammonia (R00084, EC 2.5.1.61). Catalysed by hydroxymethylbilane synthase: hemC (CHY_1208).
Step 6: Hydroxymethylbilane <=> Uroporphyrinogen III. Hydroxymethylbilane <=> Uroporphyrinogen III + H2O (R03165, EC 4.2.1.75). Catalysed by uroporphyrinogen III methyltransferase / synthase: CHY_2407.
Step 7: Uroporphyrinogen III <=> Coproporphyrinogen III. Uroporphyrinogen III <=> Coproporphyrinogen III + 4 CO2 (R03197, EC 4.1.1.37). Catalysed by uroporphyrinogen decarboxylase: hemE (CHY_0483).
Step 8: Coproporphyrinogen III <=> Protoporphyrinogen IX. Reaction R03220 or R06895. No gene is listed for this step.
Step 9: Protoporphyrinogen IX <=> Protoporphyrin. Protoporphyrinogen IX + 3 Oxygen <=> Protoporphyrin + 3 Hydrogen peroxide (R03222, EC 1.3.3.4). Catalysed by protoporphyrinogen/coproporphyrinogen III oxidase: hemG (CHY_0481).
Step 10: Protoporphyrin <=> Heme. Protoporphyrin + Fe2+ <=> Heme + 2 H+ (R00310, EC 4.98.1.1). Catalysed by protoporphyrin/coproporphyrin ferrochelatase: hemH (CHY_0482).

C5 isoprenoid biosynthesis, non-mevalonate pathway (module M00096, partly present):
Step 1: D-Glyceraldehyde 3-phosphate + Pyruvate <=> 1-Deoxy-D-xylulose 5-phosphate. Pyruvate + D-Glyceraldehyde 3-phosphate <=> 1-Deoxy-D-xylulose 5-phosphate + CO2 (R05636, EC 2.2.1.7). Catalysed by 1-deoxy-D-xylulose-5-phosphate synthase: dxs (CHY_1985).
Step 2: 1-Deoxy-D-xylulose 5-phosphate <=> 2-C-Methyl-D-erythritol 4-phosphate. 2-C-Methyl-D-erythritol 4-phosphate + NADP+ <=> 1-Deoxy-D-xylulose 5-phosphate + NADPH + H+ (R05688, EC 1.1.1.267). Catalysed by 1-deoxy-D-xylulose-5-phosphate reductoisomerase: dxr (CHY_1778).
Step 3: 2-C-Methyl-D-erythritol 4-phosphate <=> 4-(Cytidine 5'-diphospho)-2-C-methyl-D-erythritol. 2-C-Methyl-D-erythritol 4-phosphate + CTP <=> 4-(Cytidine 5'-diphospho)-2-C-methyl-D-erythritol + Diphosphate (R05633, EC 2.7.7.60). Catalysed by 2-C-methyl-D-erythritol 4-phosphate cytidylyltransferase: ispD (CHY_2342).
Step 4: 4-(Cytidine 5'-diphospho)-2-C-methyl-D-erythritol <=> 2-Phospho-4-(cytidine 5'-diphospho)-2-C-methyl-D-erythritol. 4-(Cytidine 5'-diphospho)-2-C-methyl-D-erythritol + ATP <=> 2-Phospho-4-(cytidine 5'-diphospho)-2-C-methyl-D-erythritol + ADP (R05634, EC 2.7.1.148). Catalysed by 4-diphosphocytidyl-2-C-methyl-D-erythritol kinase: ispE (CHY_0188).
Step 5: 2-Phospho-4-(cytidine 5'-diphospho)-2-C-methyl-D-erythritol <=> 2-C-Methyl-D-erythritol 2,4-cyclodiphosphate. 2-Phospho-4-(cytidine 5'-diphospho)-2-C-methyl-D-erythritol <=> 2-C-Methyl-D-erythritol 2,4-cyclodiphosphate + CMP (R05637, EC 4.6.1.12). Catalysed by 2-C-methyl-D-erythritol 2,4-cyclodiphosphate synthase: ispF (CHY_2341).
Step 6: 2-C-Methyl-D-erythritol 2,4-cyclodiphosphate <=> 1-Hydroxy-2-methyl-2-butenyl 4-diphosphate. 2-C-Methyl-D-erythritol 2,4-cyclodiphosphate + 2 Reduced ferredoxin <=> 1-Hydroxy-2-methyl-2-butenyl 4-diphosphate + H2O + 2 Oxidized ferredoxin (R08689, EC 1.17.7.1). Catalysed by (E)-4-hydroxy-3-methylbut-2-enyl-diphosphate synthase: ispG (CHY_1776). Alternatively: 1-Hydroxy-2-methyl-2-butenyl 4-diphosphate + H2O + Oxidized flavodoxin <=> 2-C-Methyl-D-erythritol 2,4-cyclodiphosphate + Reduced flavodoxin (R10859, EC 1.17.7.3). Catalysed by (E)-4-hydroxy-3-methylbut-2-enyl-diphosphate synthase: ispG.
Step 7: 1-Hydroxy-2-methyl-2-butenyl 4-diphosphate <=> Isopentenyl diphosphate. 1-Hydroxy-2-methyl-2-butenyl 4-diphosphate + 2 Reduced ferredoxin + 2 H+ <=> Isopentenyl diphosphate + 2 Oxidized ferredoxin + H2O (R05884, EC 1.17.7.4). Catalysed by 4-hydroxy-3-methylbut-2-en-1-yl diphosphate reductase: CHY_1925.
Step 8: Isopentenyl diphosphate <=> Dimethylallyl diphosphate. Reaction R01123. No gene is listed for this step.

Siroheme biosynthesis, glutamyl-tRNA => siroheme (module M00846, partly present):
Step 1: L-Glutamyl-tRNA(Glu) <=> (S)-4-Amino-5-oxopentanoate. Reaction R04109 (hemA), as in step 2 of module M00121.
Step 2: (S)-4-Amino-5-oxopentanoate <=> 5-Aminolevulinate. Reaction R02272 (hemL), as in step 3 of module M00121.
Step 3: 5-Aminolevulinate <=> Porphobilinogen. Reaction R00036 (hemB), as in step 4 of module M00121.
Step 4: Porphobilinogen <=> Hydroxymethylbilane. Reaction R00084 (hemC), as in step 5 of module M00121.
Step 5: Hydroxymethylbilane <=> Uroporphyrinogen III. Reaction R03165 (CHY_2407), as in step 6 of module M00121.
Step 6: Uroporphyrinogen III <=> Precorrin 2. 2 S-Adenosyl-L-methionine + Uroporphyrinogen III <=> 2 S-Adenosyl-L-homocysteine + Precorrin 2 (R03194, EC 2.1.1.107). Catalysed by uroporphyrin-III C-methyltransferase: cobA (CHY_0778); uroporphyrinogen III methyltransferase / synthase: CHY_2407.
Step 7: Precorrin 2 <=> Sirohydrochlorin. Precorrin 2 + NAD+ <=> Sirohydrochlorin + NADH + H+ (R03947, EC 1.3.1.76). Catalysed by precorrin-2 dehydrogenase: CHY_0754.
Step 8: Sirohydrochlorin <=> Siroheme. Reaction R02864. No gene is listed for this step.

Ornithine-ammonia cycle (module M00978, partly present):
Step 1: Ammonia <=> L-Glutamine. ATP + L-Glutamate + Ammonia <=> ADP + Orthophosphate + L-Glutamine (R00253, EC 6.3.1.2). Catalysed by glutamine synthetase: glnA1 (CHY_0704), glnA2 (CHY_0712).
Step 2: L-Glutamine <=> Carbamoyl phosphate. 2 ATP + L-Glutamine + HCO3- + H2O <=> 2 ADP + Orthophosphate + L-Glutamate + Carbamoyl phosphate (R00575, EC 6.3.5.5). Catalysed by carbamoyl-phosphate synthase large subunit: carB (CHY_1499); carbamoyl-phosphate synthase small subunit: carA (CHY_1500).
Step 3: Carbamoyl phosphate <=> L-Citrulline. Carbamoyl phosphate + L-Ornithine <=> Orthophosphate + L-Citrulline (R01398, EC 2.1.3.3). Catalysed by ornithine carbamoyltransferase: argF (CHY_2261).
Step 4: L-Citrulline <=> N-(L-Arginino)succinate. ATP + L-Citrulline + L-Aspartate <=> AMP + Diphosphate + N-(L-Arginino)succinate (R01954, EC 6.3.4.5). Catalysed by argininosuccinate synthase: argG (CHY_2260).
Step 5: N-(L-Arginino)succinate <=> L-Arginine. N-(L-Arginino)succinate <=> Fumarate + L-Arginine (R01086, EC 4.3.2.1). Catalysed by argininosuccinate lyase: argH (CHY_2259).
Step 6: L-Arginine <=> CO2 + Ammonia. Reaction R13308. No gene is listed for this step.

Pantothenate biosynthesis, valine/L-aspartate => pantothenate (module M00119, partly present):
Step 1: L-Valine <=> 3-Methyl-2-oxobutanoic acid. Reaction R01214 (ilvE), as in step 5 of module M00019.
Step 2: 3-Methyl-2-oxobutanoic acid <=> 2-Dehydropantoate. 5,10-Methylenetetrahydrofolate + 3-Methyl-2-oxobutanoic acid + H2O <=> Tetrahydrofolate + 2-Dehydropantoate (R01226, EC 2.1.2.11). Catalysed by 3-methyl-2-oxobutanoate hydroxymethyltransferase: panB (CHY_2377).
Step 3: 2-Dehydropantoate <=> (R)-Pantoate. Reaction R02472. No gene is listed for this step.
Step 4: New starting compound: L-Aspartate <=> beta-Alanine. L-Aspartate <=> beta-Alanine + CO2 (R00489, EC 4.1.1.11). Catalysed by aspartate 1-decarboxylase: panD (CHY_2375).
Step 5: (R)-Pantoate + beta-Alanine <=> Pantothenate. ATP + (R)-Pantoate + beta-Alanine <=> AMP + Diphosphate + Pantothenate (R02473, EC 6.3.2.1). Catalysed by pantoate--beta-alanine ligase: panC (CHY_2376).

Phenylalanine biosynthesis, chorismate => phenylpyruvate => phenylalanine (module M00024, partly present):
Step 1: Chorismate <=> Prephenate (R01715, EC 5.4.99.5). Catalysed by chorismate mutase: aroH1 (CHY_0473), aroH2 (CHY_1932); chorismate mutase: pheB (CHY_1913).
Step 2: Prephenate <=> Phenylpyruvate. Prephenate <=> Phenylpyruvate + H2O + CO2 (R01373, EC 4.2.1.51). Catalysed by prephenate dehydratase: CHY_1038.
Step 3: Phenylpyruvate <=> L-Phenylalanine. L-Phenylalanine + 2-Oxoglutarate <=> Phenylpyruvate + L-Glutamate (R00694, EC 2.6.1.1, 2.6.1.9). Catalysed by aspartate aminotransferase: aspC (CHY_1491); histidinol-phosphate aminotransferase: hisC1, hisC2.

C10-C20 isoprenoid biosynthesis, bacteria (module M00364, partly present):
Step 1: Dimethylallyl diphosphate + Isopentenyl diphosphate <=> Geranyl diphosphate. Dimethylallyl diphosphate + Isopentenyl diphosphate <=> Diphosphate + Geranyl diphosphate (R01658, EC 2.5.1.1). Catalysed by geranylgeranyl diphosphate synthase, type II: CHY_1988.
Step 2: Geranyl diphosphate + Isopentenyl diphosphate <=> trans,trans-Farnesyl diphosphate. Geranyl diphosphate + Isopentenyl diphosphate <=> Diphosphate + trans,trans-Farnesyl diphosphate (R02003, EC 2.5.1.10). Catalysed by geranylgeranyl diphosphate synthase, type II: CHY_1988.
Step 3: trans,trans-Farnesyl diphosphate + Isopentenyl diphosphate <=> Geranylgeranyl diphosphate. trans,trans-Farnesyl diphosphate + Isopentenyl diphosphate <=> Diphosphate + Geranylgeranyl diphosphate (R02061, EC 2.5.1.29). Catalysed by geranylgeranyl diphosphate synthase, type II: CHY_1988.

Further reactions:
3-Oxo-OPC8-CoA <=> OPC6-CoA. OPC6-CoA + Acetyl-CoA <=> CoA + 3-Oxo-OPC8-CoA (R07891, EC 2.3.1.16). Catalysed by acetyl-CoA acyltransferase: CHY_1738, CHY_1743, CHY_1608.
3-Oxo-OPC6-CoA <=> OPC4-CoA. OPC4-CoA + Acetyl-CoA <=> CoA + 3-Oxo-OPC6-CoA (R07895, EC 2.3.1.16). Catalysed by acetyl-CoA acyltransferase: CHY_1738, CHY_1743, CHY_1608.
3-Oxo-OPC4-CoA <=> (+)-7-Isojasmonic acid CoA. (+)-7-Isojasmonic acid CoA + Acetyl-CoA <=> CoA + 3-Oxo-OPC4-CoA (R07899, EC 2.3.1.16). Catalysed by acetyl-CoA acyltransferase: CHY_1738, CHY_1743, CHY_1608.
Acetyl-CoA <=> Acetoacetyl-CoA. 2 Acetyl-CoA <=> CoA + Acetoacetyl-CoA (R00238, EC 2.3.1.16, 2.3.1.9). Catalysed by acetyl-CoA C-acetyltransferase: CHY_1288, atoB (CHY_1355), CHY_1604, CHY_1738, CHY_1743; acetyl-CoA acyltransferase: CHY_1738, CHY_1743, CHY_1608.
Acetoacetyl-CoA + Acetyl-CoA <=> (S)-3-Hydroxy-3-methylglutaryl-CoA. (S)-3-Hydroxy-3-methylglutaryl-CoA + CoA <=> Acetyl-CoA + H2O + Acetoacetyl-CoA (R01978, EC 2.3.3.10). Catalysed by hydroxymethylglutaryl-CoA synthase: CHY_1742.
trans-Anhydromevalonate 5-phosphate <=> Isopentenyl phosphate. trans-Anhydromevalonate 5-phosphate <=> Isopentenyl phosphate + CO2 (R12895, EC 4.1.1.126). Catalysed by flavin prenyltransferase: CHY_0680.
Glycolate + Oxygen <=> Glyoxylate + Hydrogen peroxide (R00475, EC 1.1.3.15). Catalysed by glycolate dehydrogenase FAD-linked subunit: CHY_0432, glcD (CHY_1297), glcE (CHY_1298); glycolate dehydrogenase iron-sulfur subunit: CHY_0433, glcF (CHY_1299).
Glycine <=> L-Serine. 5,10-Methylenetetrahydrofolate + Glycine + H2O <=> Tetrahydrofolate + L-Serine (R00945, EC 2.1.2.1). Catalysed by glycine hydroxymethyltransferase: glyA (CHY_2557).
Glycine <=> Ammonia. Glycine + Tetrahydrofolate + NAD+ <=> 5,10-Methylenetetrahydrofolate + Ammonia + CO2 + NADH + H+ (R01221, EC 1.4.1.27). Catalysed by glycine cleavage system P protein (glycine dehydrogenase) subunit 1: gcvPA (CHY_0491); glycine cleavage system P protein (glycine dehydrogenase) subunit 2: gcvPB (CHY_0492); dihydrolipoyl dehydrogenase: lpdA (CHY_0713); glycine cleavage system T protein (aminomethyltransferase): gcvT (CHY_0489); glycine cleavage system H protein: gcvH (CHY_0490).
Demethylmenaquinol <=> Menaquinol. Demethylmenaquinol + S-Adenosyl-L-methionine <=> Menaquinol + S-Adenosyl-L-homocysteine (R09736, EC 2.1.1.163). Catalysed by demethylmenaquinone methyltransferase / 2-methoxy-6-polyprenyl-1,4-benzoquinol methylase: menG (CHY_1809).
4-Hydroxybenzoate + all-trans-Polyprenyl diphosphate <=> 4-Hydroxy-3-polyprenylbenzoate. all-trans-Polyprenyl diphosphate + 4-Hydroxybenzoate <=> 4-Hydroxy-3-polyprenylbenzoate + Diphosphate (R05000, EC 2.5.1.39). Catalysed by 4-hydroxybenzoate polyprenyltransferase: CHY_1807.
4-Hydroxy-3-polyprenylbenzoate <=> 2-Polyprenylphenol. 2-Polyprenylphenol + CO2 <=> 4-Hydroxy-3-polyprenylbenzoate (R04985, EC 4.1.1.98). Catalysed by 4-hydroxy-3-polyprenylbenzoate decarboxylase: ubiD (CHY_1808); flavin prenyltransferase: CHY_0680.
2-Methoxy-6-all-trans-polyprenyl-1,4-benzoquinol <=> 5-Methoxy-2-methyl-3-(all-trans-polyprenyl)benzene-1,4-diol. S-Adenosyl-L-methionine + 2-Methoxy-6-all-trans-polyprenyl-1,4-benzoquinol <=> S-Adenosyl-L-homocysteine + 5-Methoxy-2-methyl-3-(all-trans-polyprenyl)benzene-1,4-diol (R09737, EC 2.1.1.201). Catalysed by demethylmenaquinone methyltransferase / 2-methoxy-6-polyprenyl-1,4-benzoquinol methylase: menG.
Anthraniloyl-CoA <=> 2-Methylquinolin-4-ol. Anthraniloyl-CoA + 2 Malonyl-CoA <=> 2-Methylquinolin-4-ol + 3 CO2 + 3 CoA (R12049, EC 2.3.1.-). Catalysed by acyl carrier protein: acpP (CHY_1446).
Indoleglycerol phosphate <=> Indole. Indoleglycerol phosphate <=> Indole + D-Glyceraldehyde 3-phosphate (R02340, EC 4.2.1.20). Catalysed by tryptophan synthase alpha chain: trpA; tryptophan synthase beta chain: trpB; tryptophan synthase beta chain: CHY_0751.
